A KEGG organism pathway
Organism: Bifidobacterium breve UCC2003 (Prokaryotes > Bacteria > Actinomycetota > Bifidobacterium)
Projected from a reference pathway through KEGG orthologs, so not all of it need apply to this organism.

## Reaction sequence 1
(1) D-Fructose 6-phosphate => D-Glucosamine 6-phosphate. L-Glutamine + D-Fructose 6-phosphate <=> L-Glutamate + D-Glucosamine 6-phosphate (R00768, EC 2.6.1.16). Catalysed by glutamine---fructose-6-phosphate transaminase (isomerizing): glmS (Bbr_0524).
(2) D-Glucosamine 6-phosphate => alpha-D-Glucosamine 1-phosphate. alpha-D-Glucosamine 1-phosphate <=> D-Glucosamine 6-phosphate (R02060, EC 5.4.2.10). Catalysed by phosphoglucosamine mutase: mrsA (Bbr_0512).
(3) alpha-D-Glucosamine 1-phosphate => N-Acetyl-alpha-D-glucosamine 1-phosphate. Acetyl-CoA + alpha-D-Glucosamine 1-phosphate <=> CoA + N-Acetyl-alpha-D-glucosamine 1-phosphate (R05332, EC 2.3.1.157). Catalysed by bifunctional UDP-N-acetylglucosamine pyrophosphorylase / glucosamine-1-phosphate N-acetyltransferase: glmU (Bbr_0777).
(4) N-Acetyl-alpha-D-glucosamine 1-phosphate => UDP-N-acetyl-alpha-D-glucosamine. UTP + N-Acetyl-alpha-D-glucosamine 1-phosphate <=> Diphosphate + UDP-N-acetyl-alpha-D-glucosamine (R00416, EC 2.7.7.23). Catalysed by bifunctional UDP-N-acetylglucosamine pyrophosphorylase / glucosamine-1-phosphate N-acetyltransferase: glmU.
(5) UDP-N-acetyl-alpha-D-glucosamine => UDP-N-acetyl-3-(1-carboxyvinyl)-D-glucosamine. Phosphoenolpyruvate + UDP-N-acetyl-alpha-D-glucosamine <=> UDP-N-acetyl-3-(1-carboxyvinyl)-D-glucosamine + Orthophosphate (R00660, EC 2.5.1.7). Catalysed by UDP-N-acetylglucosamine 1-carboxyvinyltransferase: murA (Bbr_1757).
(6) UDP-N-acetyl-3-(1-carboxyvinyl)-D-glucosamine => UDP-N-acetylmuramate. UDP-N-acetylmuramate + NAD+ <=> UDP-N-acetyl-3-(1-carboxyvinyl)-D-glucosamine + NADH + H+ (R03191, EC 1.3.1.98). Catalysed by UDP-N-acetylmuramate dehydrogenase: murB (Bbr_1666). Alternatively: UDP-N-acetylmuramate + NADP+ <=> UDP-N-acetyl-3-(1-carboxyvinyl)-D-glucosamine + NADPH + H+ (R03192, EC 1.3.1.98). Catalysed by UDP-N-acetylmuramate dehydrogenase: murB.

## Reaction sequence 2
(1) alpha-D-Glucose => alpha-D-Glucose 6-phosphate. ATP + alpha-D-Glucose <=> ADP + alpha-D-Glucose 6-phosphate (R01786, EC 2.7.1.2). Catalysed by glucokinase: Bbr_0161, Bbr_0848, Bbr_1250, glk (Bbr_1488). Alternatively: Polyphosphate + alpha-D-Glucose <=> Polyphosphate + alpha-D-Glucose 6-phosphate (R02189, EC 2.7.1.63). Catalysed by polyphosphate glucokinase: Bbr_1325.
(2) alpha-D-Glucose 6-phosphate => D-Glucose 1-phosphate. D-Glucose 1-phosphate <=> alpha-D-Glucose 6-phosphate (R00959, EC 5.4.2.2). Catalysed by phosphoglucomutase: pgm (Bbr_1595).
(3) D-Glucose 1-phosphate => UDP-glucose. UTP + D-Glucose 1-phosphate <=> Diphosphate + UDP-glucose (R00289, EC 2.7.7.9). Catalysed by UTP--glucose-1-phosphate uridylyltransferase: ugpA (Bbr_1025).

## Reaction sequence 3
(1) D-Glucose 1-phosphate => dTDP-glucose. dTTP + D-Glucose 1-phosphate <=> Diphosphate + dTDP-glucose (R02328, EC 2.7.7.24). Catalysed by glucose-1-phosphate thymidylyltransferase: rmlA (Bbr_1797).
(2) dTDP-glucose => dTDP-4-oxo-6-deoxy-D-glucose. dTDP-glucose <=> dTDP-4-oxo-6-deoxy-D-glucose + H2O (R06513, EC 4.2.1.46). Catalysed by dTDP-glucose 4,6-dehydratase: rmlB (Bbr_1799).
(3) dTDP-4-oxo-6-deoxy-D-glucose <=> dTDP-4-dehydro-beta-L-rhamnose (R06514, EC 5.1.3.13). Catalysed by dTDP-4-dehydrorhamnose 3,5-epimerase/reductase: rmlC_rmlD (Bbr_1798).
(4) dTDP-4-dehydro-beta-L-rhamnose => dTDP-L-rhamnose. dTDP-L-rhamnose + NADP+ <=> dTDP-4-dehydro-beta-L-rhamnose + NADPH + H+ (R02777, EC 1.1.1.133). Catalysed by dTDP-4-dehydrorhamnose 3,5-epimerase/reductase: rmlC_rmlD.

## Reaction sequence 4
(1) alpha-D-Galactose => alpha-D-Galactose 1-phosphate. ATP + alpha-D-Galactose <=> ADP + alpha-D-Galactose 1-phosphate (R01092, EC 2.7.1.6). Catalysed by galactokinase: galK (Bbr_0492).
(2) alpha-D-Galactose 1-phosphate => UDP-alpha-D-galactose. UDP-glucose + alpha-D-Galactose 1-phosphate <=> D-Glucose 1-phosphate + UDP-alpha-D-galactose (R00955, EC 2.7.7.12). Catalysed by UDPglucose--hexose-1-phosphate uridylyltransferase: galT1 (Bbr_0491), galT2 (Bbr_1884).

## Reaction sequence 5
(1) UDP-glucose <=> UDP-alpha-D-galactose (R00291, EC 5.1.3.2). Catalysed by UDP-glucose 4-epimerase: galE (Bbr_1585).
(2) UDP-alpha-D-galactose <=> UDP-alpha-D-galactofuranose (R00505, EC 5.4.99.9). Catalysed by UDP-galactopyranose mutase: gif (Bbr_1786).

## Further reactions
* D-Glucose 1-phosphate => ADP-glucose. ATP + D-Glucose 1-phosphate <=> Diphosphate + ADP-glucose (R00948, EC 2.7.7.27). Catalysed by glucose-1-phosphate adenylyltransferase: glgC (Bbr_0913).
* alpha-D-Glucose 6-phosphate <=> D-Fructose 6-phosphate (R13199, EC 5.3.1.9). Catalysed by glucose-6-phosphate isomerase: gpi (Bbr_0405).
* UDP-L-arabinose <=> UDP-L-arabinofuranose (R09009, EC 5.4.99.9). Catalysed by UDP-galactopyranose mutase: gif.
* D-Fructose => D-Fructose 6-phosphate. ATP + D-Fructose <=> ADP + D-Fructose 6-phosphate (R00760, EC 2.7.1.4). Catalysed by fructokinase: Bbr_1252.

This pathway is Biosynthesis of nucleotide sugars - Bifidobacterium breve UCC2003.
KEGG pathway bbru01250
Class: Pathway map

## Modules complete in this genome
* UDP-Glc biosynthesis, Glc => UDP-Glc (M00549)
* UDP-Gal biosynthesis, Gal => UDP-Gal (M00554)
* dTDP-L-Rha biosynthesis, Glc-1P => dTDP-L-Rha (M00793)
* UDP-GlcNAc biosynthesis, prokaryotes, Fru-6P => UDP-GlcNAc (M00909)
* UDP-MurNAc biosynthesis, Fru-6P => UDP-MurNAc (M00995)
* UDP-Galf biosynthesis, UDP-Glc => UDP-Galf (M01004)
